515619.6.PATRIC.KEGGprot.bhi (csbl/cdifficile_diet_interactions): Pentose and glucuronate interconversions
Organism: an organism or community that the file does not name
8 reactions and 7 genes.
The model file names no subsystems; reactions are grouped by the subsystem or pathway that their identifiers have in BiGG, VMH, KEGG or MetaCyc, so a group may be only a fragment of its pathway.
Gene identifiers with a prefix, such as lrs:PX52LOC_00995, appear to be sequence matches in KEGG and can belong to other species.

reaction | equation | compartment | EC | gene rule | PMID
2-Dehydro-3-Deoxy-D-Pentonate Glycolaldehyde-Lyase (Pyruvate-Forming) | 2-Dehydro-3-deoxy-D-xylonate <=> Glycolaldehyde + Pyruvate | cytosol | 4.1.2.28 | lrs:PX52LOC_00995 | -
ATP:D-ribulose 5-phosphotransferase | alpha-D-Ribulose + ATP <=> ADP + H+ + D-Ribulose5-phosphate | cytosol | 2.7.1.16 | lpl:lp_3556 | -
ATP:L-ribulose 5-phosphotransferase | L-Ribulose + ATP <=> L-ribulose-5-phosphate + ADP + H+ | cytosol | 2.7.1.16 | lpl:lp_3556 | -
L-ribulose-5-phosphate 4-epimerase | L-ribulose-5-phosphate <=> D-Xylulose5-phosphate | cytosol | 5.1.3.4 | ere:EUBREC_0669 | -
Xylulokinase | ATP + D-Lyxulose <=> ADP + H+ + D-Xylulose5-phosphate | cytosol | 2.7.1.17 | ere:EUBREC_2559 | -
D-xylose:NADP+ 1-oxidoreductase | beta-D-Xylose + NADP <=> D-Xylonolactone + NADPH + H+ | cytosol | 1.1.1.179 | ppy:PPE_00921 | -
2,3-cis-polyol(DPN) dehydrogenase (C3-5) | Xylitol + NAD <=> D-Lyxulose + NADH + H+ | cytosol | 1.1.1.9 | ere:EUBREC_1410 | -
D-Altronate:NAD+ 3-oxidoreductase | D-Altronate + NAD <=> D-Tagaturonate + NADH + H+ | cytosol | 1.1.1.58 | sbu:SpiBuddy_3010 | -

Genes: lrs:PX52LOC_00995, lpl:lp_3556, ppy:PPE_00921, ere:EUBREC_1410, sbu:SpiBuddy_3010, ere:EUBREC_0669, ere:EUBREC_2559